Biotin metabolism in Porphyromonas gingivalis
Subsystem of 837.83 (emmamglass/PATHGENN), a genome-scale metabolic model of Porphyromonas gingivalis. It holds 7 reactions and 7 genes.
The model file names no subsystems; reactions are grouped by the subsystem or pathway that their identifiers have in BiGG, VMH, KEGG or MetaCyc, so a group may be only a fragment of its pathway.
Gene identifiers with a prefix, such as pgi:PG_1601, appear to be sequence matches in KEGG and can belong to other species.

- BIOT + ATP -> Biotinyl-5-AMP + PPi in the cytosol. Biotin:CoA ligase (AMP-forming) (EC 6.2.1.11, 6.3.4.10, 6.3.4.11), encoded by pgi:PG_1601.
- Apo-[carboxylase] + Biotinyl-5-AMP <-> Holo-[carboxylase] + AMP + 2 H+ in the cytosol. Biotinyl-5'-AMP:apo-[carboxylase] ligase (AMP-forming) (EC 6.3.4.10, 6.3.4.11, 6.3.4.15), encoded by pgi:PG_1601.
- O-[S-(6-methoxycarbonylhexanoyl)pantetheine-4'-phosphoryl]-L-serine(1-) residue + H2O <-> 7-Hydroxy-7-oxoheptanoyl-[acyl-carrier protein] + Methanol in the cytosol. Pimelyl-[Acyl-Carrier Protein] Methyl Ester Hydrolase (EC 3.1.1.85), encoded by pgn:PGN_0468.
- Pimeloyl-CoA + L-Alanine + H+ <-> 8-Amino-7-oxononanoate + CoA + CO2 in the cytosol. 6-Carboxyhexanoyl-Coa:L-Alanine C-Carboxyhexanoyltransferase (Decarboxylating) (EC 2.3.1.47), encoded by pgi:PG_1195 or pgi:PG_1780.
- 8-Amino-7-oxononanoate + S-Adenosyl-L-methionine <-> 7-8-Diaminononanoate + S-Adenosyl-4-methylthio-2-oxobutanoate in the cytosol. 7,8-diaminonanoate transaminase (EC 2.6.1.62), encoded by pgi:PG_2080.
- ATP + CO2 + 7-8-Diaminononanoate -> Dethiobiotin + ADP + Phosphate + 3 H+ in the cytosol. 7,8-Diaminononanoate:carbon-dioxide cyclo-ligase (EC 6.3.3.3), encoded by pgi:PG_2053.
- S-Adenosyl-L-methionine + Malonyl-CoA <-> Malonyl-CoA methyl ester + S-Adenosyl-homocysteine in the cytosol. S-Adenosyl-L-Methionine:Malonyl-Coa O-Methyltransferase (EC 2.1.1.197), encoded by pgi:PG_1619.